EcuniculiEC1 (maureencarey/paradigm): Amino Acid Metabolism
Organism: an organism or community that the file does not name
3 reactions.
The model file names no subsystems; reactions are grouped by the subsystem or pathway that their identifiers have in BiGG, VMH, KEGG or MetaCyc, so a group may be only a fragment of its pathway.

1. Citramalate synthase
   Acetyl-CoA + H2O + Pyruvate → Citramalate + CoA + H+  (cytosol)
   MetaNetX MNXR96734

2. Citramalate dehydratase
   Citramalate → Citraconate + H2O  (cytosol)
   MetaNetX MNXR96729

3. 3-methylmalate hydratase, EC 4.2.1.35
   Citraconate + H2O → D-erythro-3-Methylmalate  (cytosol)
   Rhea 42424, 42427; KEGG R03898; MetaNetX MNXR96730